A KEGG organism pathway
Organism: Yersinia pseudotuberculosis PB1/+ (serotype 1B) (Prokaryotes > Bacteria > Enterobacteria > Yersinia)
Projected from a reference pathway through KEGG orthologs, so not all of it need apply to this organism.

Reaction sequence 1 (genes listed for only part of it):
1) D-Fructose 6-phosphate <=> D-Mannose 6-phosphate. D-Mannose 6-phosphate <=> D-Fructose 6-phosphate (R00772, EC 5.3.1.8). Catalysed by mannose-6-phosphate isomerase: YPTS_2256.
2) D-Mannose 6-phosphate <=> D-Mannose 1-phosphate (R01818, EC 5.4.2.8). Catalysed by phosphomannomutase: YPTS_2614.
3) D-Mannose 1-phosphate => GDP-mannose. Reaction R00885. No gene is listed for this step.

Reaction sequence 2 (genes listed for only part of it):
1) GDP-mannose => GDP-4-dehydro-6-deoxy-D-mannose. Reaction R00888. No gene is listed for this step.
2) GDP-4-dehydro-6-deoxy-D-mannose <=> GDP-6-deoxy-D-mannose. GDP-6-deoxy-D-mannose + NAD+ <=> GDP-4-dehydro-6-deoxy-D-mannose + NADH + H+ (R03397, EC 1.1.1.281). Catalysed by GDP-4-dehydro-6-deoxy-D-mannose reductase: YPTS_1054. Alternatively: GDP-6-deoxy-D-mannose + NADP+ <=> GDP-4-dehydro-6-deoxy-D-mannose + NADPH + H+ (R03399, EC 1.1.1.281). Catalysed by GDP-4-dehydro-6-deoxy-D-mannose reductase: YPTS_1054.

Further reactions:
D-Fructose => D-Fructose 6-phosphate. ATP + D-Fructose <=> ADP + D-Fructose 6-phosphate (R00760, EC 2.7.1.4). Catalysed by fructokinase: YPTS_0955.
D-Fructose 6-phosphate => D-Fructose 1,6-bisphosphate. ATP + D-Fructose 6-phosphate <=> ADP + D-Fructose 1,6-bisphosphate (R00756, EC 2.7.1.11). Catalysed by 6-phosphofructokinase 1: YPTS_0077.
D-Fructose 1,6-bisphosphate => D-Fructose 6-phosphate. D-Fructose 1,6-bisphosphate + H2O <=> D-Fructose 6-phosphate + Orthophosphate (R00762, EC 3.1.3.11). Catalysed by fructose-1,6-bisphosphatase II: YPTS_0089; fructose-1,6-bisphosphatase I: YPTS_0486.
D-Fructose 1,6-bisphosphate <=> D-Glyceraldehyde 3-phosphate. D-Fructose 1,6-bisphosphate <=> Glycerone phosphate + D-Glyceraldehyde 3-phosphate (R01068, EC 4.1.2.13). Catalysed by fructose-bisphosphate aldolase, class II: YPTS_3327, YPTS_4002.
D-Glyceraldehyde 3-phosphate <=> Glycerone phosphate (R01015, EC 5.3.1.1). Catalysed by triosephosphate isomerase (TIM): YPTS_0085.
D-Fructose 1-phosphate <=> Glycerone phosphate + D-Glyceraldehyde (R02568, EC 4.1.2.13). Catalysed by fructose-bisphosphate aldolase, class II: YPTS_3327, YPTS_4002.
D-Fructose 1-phosphate => D-Fructose 1,6-bisphosphate. ATP + D-Fructose 1-phosphate <=> ADP + D-Fructose 1,6-bisphosphate (R13203, EC 2.7.1.56). Catalysed by 1-phosphofructokinase: YPTS_1425.
D-Fructose => D-Fructose 1-phosphate. Protein N(pi)-phospho-L-histidine + D-Fructose <=> Protein histidine + D-Fructose 1-phosphate (R03232, EC 2.7.1.202). Catalysed by fructose PTS system EIIBC or EIIC component: YPTS_1426.
D-Mannose => D-Mannose 6-phosphate. Protein N(pi)-phospho-L-histidine + D-Mannose <=> Protein histidine + D-Mannose 6-phosphate (R02630, EC 2.7.1.191). Catalysed by mannose PTS system EIIAB component: YPTS_1757; mannose PTS system EIIC component: YPTS_1756; mannose PTS system EIID component: YPTS_1755.
L-Rhamnose <=> L-Rhamnulose (R02437, EC 5.3.1.14). Catalysed by L-rhamnose isomerase: YPTS_0407.
L-Rhamnulose => L-Rhamnulose 1-phosphate. ATP + L-Rhamnulose <=> ADP + L-Rhamnulose 1-phosphate (R03014, EC 2.7.1.5). Catalysed by rhamnulokinase: YPTS_0408.
L-Rhamnulose 1-phosphate => (S)-Lactaldehyde + Glycerone phosphate. L-Rhamnulose 1-phosphate <=> Glycerone phosphate + (S)-Lactaldehyde (R02263, EC 4.1.2.19). Catalysed by rhamnulose-1-phosphate aldolase: YPTS_0406.
2,4-Diketo-3-deoxy-L-fuconate => (S)-Lactate. 2,4-Diketo-3-deoxy-L-fuconate + H2O <=> (S)-Lactate + Pyruvate (R10691, EC 3.7.1.26). Catalysed by 2,4-didehydro-3-deoxy-L-rhamnonate hydrolase: YPTS_1689.
D-Sorbitol <=> D-Fructose. D-Sorbitol + NAD+ <=> D-Fructose + NADH + H+ (R00875, EC 1.1.1.-). Catalysed by galactitol 2-dehydrogenase / sorbitol dehydrogenase: YPTS_1411.
alpha-D-Glucose <=> D-Fructose (R00878, EC 5.3.1.5). Catalysed by xylose isomerase: YPTS_4108.
D-Allose 6-phosphate <=> D-Allulose 6-phosphate (R09030, EC 5.3.1.6). Catalysed by ribose 5-phosphate isomerase B: YPTS_0813.
L-Fuconate => 2-Dehydro-3-deoxy-L-fuconate. L-Fuconate <=> 2-Dehydro-3-deoxy-L-fuconate + H2O (R03688, EC 4.2.1.68). Catalysed by L-fuconate dehydratase: YPTS_1690.
2-Dehydro-3-deoxy-L-fuconate => 2,4-Diketo-3-deoxy-L-fuconate. 2-Dehydro-3-deoxy-L-fuconate + NAD+ <=> 2,4-Diketo-3-deoxy-L-fuconate + NADH + H+ (R10690, EC 1.1.1.434). Catalysed by 2-dehydro-3-deoxy-L-fuconate 4-dehydrogenase: YPTS_1688.
D-Mannitol 1-phosphate <=> D-Fructose 6-phosphate. D-Mannitol 1-phosphate + NAD+ <=> D-Fructose 6-phosphate + NADH + H+ (R00758, EC 1.1.1.17). Catalysed by mannitol-1-phosphate 5-dehydrogenase: YPTS_4139.
Mannitol <=> D-Fructose. Mannitol + NAD+ <=> D-Fructose + NADH + H+ (R00868, EC 1.1.1.11). Catalysed by D-arabinitol 4-dehydrogenase: YPTS_2320.
D-Mannitol 1-phosphate <=> Mannitol. D-Mannitol 1-phosphate + H2O <=> Mannitol + Orthophosphate (R02167, EC 3.1.3.22). Catalysed by mannitol-1-/sugar-/sorbitol-6-phosphatase: YPTS_2688; mannitol-1-/sugar-/sorbitol-6-/2-deoxyglucose-6-phosphatase: YPTS_2428.
Mannitol => D-Mannitol 1-phosphate. Protein N(pi)-phospho-L-histidine + Mannitol <=> Protein histidine + D-Mannitol 1-phosphate (R02704, EC 2.7.1.197). Catalysed by mannitol PTS system EIICBA or EIICB component: YPTS_4138.

Compounds on the reference map, across all species:
D-Fructose 6-phosphate; D-Fructose; GDP-mannose; Glycerone phosphate; D-Glyceraldehyde 3-phosphate; D-Mannose; (S)-Lactate; L-Sorbose; alpha-D-Glucose; D-Mannose 6-phosphate; GDP-L-fucose; D-Fructose 1,6-bisphosphate; Mannitol; (S)-Lactaldehyde; Mannan; L-Rhamnose; D-Glyceraldehyde; D-Mannose 1-phosphate; D-Mannitol 1-phosphate; beta-D-Fructose 2,6-bisphosphate; D-Sorbitol; L-Rhamnulose; GDP-D-mannuronate; L-Fucose; D-Fructose 1-phosphate; Sorbitol 6-phosphate; L-Fuculose 1-phosphate; L-Rhamnulose 1-phosphate; GDP-4-dehydro-6-deoxy-D-mannose; Fructan; D-Allose; L-Fuconate; L-Fuculose; (Alginate)n; L-Rhamnonate; L-Rhamnofuranose; 1,4-beta-D-Mannan; Sorbose 1-phosphate; D-Allose 6-phosphate; GDP-6-deoxy-D-talose; L-Fucose 1-phosphate; L-Rhamnono-1,4-lactone; GDP-6-deoxy-D-mannose; beta-D-Fructose 2-phosphate; 2-Dehydro-3-deoxy-L-fuconate; 2-Dehydro-3-deoxy-L-rhamnonate; (beta-D-Mannuronate)n; Oligouronide with 4-deoxy-alpha-L-erythro-hex-4-enopyranuronosyl group; ADP-mannose; 2-(alpha-D-Mannosyl)-3-phosphoglycerate; 2-O-(alpha-D-Mannosyl)-D-glycerate; L-Fucono-1,5-lactone; D-Allulose 6-phosphate; 2,4-Diketo-3-deoxy-L-fuconate; beta-L-Fucopyranose

Name of this pathway: Fructose and mannose metabolism - Yersinia pseudotuberculosis PB1/+ (serotype 1B)
KEGG pathway ypb00051
Class: Metabolism > Carbohydrate metabolism

Related pathways:
Glycolysis / Gluconeogenesis; Galactose metabolism; Ascorbate and aldarate metabolism; Amino sugar and nucleotide sugar metabolism; Pyruvate metabolism
